One subsystem of AGORA2 Bacillus cereus 03BB108, a genome-scale metabolic model of Bacillus cereus 03BB108, version 2.01: 5 reactions and 8 genes.

- Dimethylallyl diphosphate + Isopentenyl diphosphate -> Geranyl diphosphate + Diphosphate in the cytosol. Dimethylallyltranstransferase (EC 2.5.1.1), encoded by AK40_RS17720 and unknown genes.
- Geranyl diphosphate + Isopentenyl diphosphate -> Farnesyl diphosphate + Diphosphate in the cytosol. Geranyltranstransferase (EC 2.5.1.10), encoded by unknown genes and AK40_RS17720) or AK40_RS17720.
- Farnesyl diphosphate + Isopentenyl diphosphate -> 2-trans,6-trans,10-trans-geranylgeranyl diphosphate(3-) + Diphosphate in the cytosol. Farnesyltranstransferase (EC 2.5.1.29), encoded by (AK40_RS04730 or WP_000776082.1) or AK40_RS04720.
- Farnesyl diphosphate + Isopentenyl diphosphate -> Diphosphate + trans,trans,cis-Geranylgeranyl diphosphate in the cytosol. Farnesyltranstransferase (Trans, Trans, Cis-Geranylgeranyl Diphosphate-Generating) (EC 2.5.1.-), encoded by AK40_RS15895.
- H+ + NADH + O2 + squalene -> (S)-2,3-epoxysqualene + H2O + NAD+ in the cytosol. Squalene epoxidase (nad[c]), encoded by WP_000746504.1 or WP_000094063.1 or WP_000082669.1.

Subsystem: Cholesterol metabolism